Sbicolor_v3.1.1_model (samseaver/Biochem_Informed_Mechanistic_Gradient_Opt): Citrate cycle (TCA cycle)
Organism: an organism or community that the file does not name
10 reactions and 6 genes.
The model file names no subsystems; reactions are grouped by the subsystem or pathway that their identifiers have in BiGG, VMH, KEGG or MetaCyc, so a group may be only a fragment of its pathway.

reaction | equation | compartment | EC | gene rule | PMID
(S)-malate:NAD+ oxidoreductase | NAD + L-Malate -> NADH + Oxaloacetate + H+ | stroma | 1.1.1.299, 1.1.1.37 | Sobic.007G137600 | -
(S)-malate:NAD+ oxidoreductase | NADH + Oxaloacetate + H+ -> NAD + L-Malate | stroma | 1.1.1.299, 1.1.1.37 | Sobic.007G137600 | -
ATP:citrate oxaloacetate-lyase ((pro-3S)-CH2COO- ->acetyl-CoA) | ATP + CoA + Citrate -> ADP + Phosphate + Acetyl-CoA + Oxaloacetate | cytosol | 2.3.3.8 | (Sobic.005G222200 or Sobic.008G132700) and Sobic.003G143700 | -
ATP:citrate oxaloacetate-lyase ((pro-3S)-CH2COO- ->acetyl-CoA) | ADP + Phosphate + Acetyl-CoA + Oxaloacetate -> ATP + CoA + Citrate | cytosol | 2.3.3.8 | (Sobic.005G222200 or Sobic.008G132700) and Sobic.003G143700 | -
(S)-Malate hydro-lyase | L-Malate -> H2O + Fumarate | cytosol | 4.2.1.2 | Sobic.001G378800 | -
(S)-Malate hydro-lyase | H2O + Fumarate -> L-Malate | cytosol | 4.2.1.2 | Sobic.001G378800 | -
citrate hydro-lyase | Citrate -> H2O + cis-Aconitate | stroma | 4.2.1.3, 4.2.1.4 | Sobic.007G068100 | -
citrate hydro-lyase | H2O + cis-Aconitate -> Citrate | stroma | 4.2.1.3, 4.2.1.4 | Sobic.007G068100 | -
2-methylaconitate hydratase | H2O + cis-Aconitate -> D-threo-Isocitric acid | stroma | 4.2.1.3 | Sobic.007G068100 | -
2-methylaconitate hydratase | D-threo-Isocitric acid -> H2O + cis-Aconitate | stroma | 4.2.1.3 | Sobic.007G068100 | -